Path2Models BMID000000142159: genome-scale metabolic model of Listeria monocytogenes SLCC2479
Generated automatically from KEGG and MetaCyc with the SuBliMinaL Toolbox for the Path2Models project (PMID 24180668). The file also holds 861 placeholder transport steps without genes, one for each metabolite, which are not listed.

The model has 860 reactions, 1664 metabolites and 586 genes. Metabolites by compartment: intracellular 816, extracellular 815, biomass 33.
The model assigns no subsystems; reactions are grouped by the KEGG pathway of their KEGG reaction, so a group may be only a fragment of its pathway. Arrows are two-way because the pipeline did not curate directions.

Subsystems (reactions, genes):
- Purine metabolism: 75, 55
- Pyrimidine metabolism: 67, 45
- Porphyrin and chlorophyll metabolism: 46, 33
- Fatty acid biosynthesis: 42, 14
- Glycolysis / Gluconeogenesis: 40, 57
- Pyruvate metabolism: 32, 41
- Arginine and proline metabolism: 32, 26
- Phenylalanine, tyrosine and tryptophan biosynthesis: 29, 21
- Cysteine and methionine metabolism: 28, 23
- Amino sugar and nucleotide sugar metabolism: 27, 37
- Alanine, aspartate and glutamate metabolism: 27, 26
- Valine, leucine and isoleucine biosynthesis: 24, 11
- Aminoacyl-tRNA biosynthesis: 24, 25
- Terpenoid backbone biosynthesis: 22, 20
- Methane metabolism: 21, 39
- Carbon fixation pathways in prokaryotes: 21, 32
- One carbon pool by folate: 21, 12
- Folate biosynthesis: 21, 11
- Pentose phosphate pathway: 20, 36
- Starch and sucrose metabolism: 20, 18
- Fructose and mannose metabolism: 19, 47
- Citrate cycle (TCA cycle): 19, 20
- Glycine, serine and threonine metabolism: 19, 32
- Valine, leucine and isoleucine degradation: 19, 12
- Reactions with no subsystem: 19, 28
- Propanoate metabolism: 19, 23
- Pantothenate and CoA biosynthesis: 19, 19
- Glycerophospholipid metabolism: 19, 17
- Lysine biosynthesis: 17, 18
- Nicotinate and nicotinamide metabolism: 17, 12
- Carbon fixation in photosynthetic organisms: 15, 31
- Butanoate metabolism: 13, 22
- Ubiquinone and other terpenoid-quinone biosynthesis: 13, 10
- Peptidoglycan biosynthesis: 13, 10
- Galactose metabolism: 12, 17
- Glyoxylate and dicarboxylate metabolism: 12, 12
- Histidine metabolism: 11, 12
- Thiamine metabolism: 11, 11
- Inositol phosphate metabolism: 10, 9
- Nitrogen metabolism: 10, 9
- Biotin metabolism: 10, 7
- Glycerolipid metabolism: 9, 13
- Vitamin B6 metabolism: 9, 5
- Cyanoamino acid metabolism: 8, 7
- Tyrosine metabolism: 7, 5
- Phenylalanine metabolism: 7, 6
- Selenocompound metabolism: 7, 8
- Streptomycin biosynthesis: 7, 7
- Pentose and glucuronate interconversions: 6, 10
- Glutathione metabolism: 6, 7
- Taurine and hypotaurine metabolism: 6, 11
- D-Glutamine and D-glutamate metabolism: 6, 8
- Biosynthesis of unsaturated fatty acids: 5, 7
- C5-Branched dibasic acid metabolism: 5, 7
- Riboflavin metabolism: 5, 2
- beta-Alanine metabolism: 4, 6
- D-Alanine metabolism: 4, 5
- Polyketide sugar unit biosynthesis: 4, 4
- Carotenoid biosynthesis: 4, 1
- Fatty acid degradation: 3, 2
- Benzoate degradation: 3, 3
- Tryptophan metabolism: 3, 4
- Glucosinolate biosynthesis: 3, 1
- Styrene degradation: 3, 3
- Xylene degradation: 3, 3
- D-Arginine and D-ornithine metabolism: 3, 1
- Butirosin and neomycin biosynthesis: 3, 2
- Polycyclic aromatic hydrocarbon degradation: 3, 1
- Synthesis and degradation of ketone bodies: 2, 2
- Lysine degradation: 2, 2
- Sulfur metabolism: 2, 2
- Novobiocin biosynthesis: 2, 3
- Isoquinoline alkaloid biosynthesis: 2, 2
- Tropane, piperidine and pyridine alkaloid biosynthesis: 2, 2
- Dioxin degradation: 2, 2
- Phosphonate and phosphinate metabolism: 2, 2
- Arachidonic acid metabolism: 2, 1
- Chloroalkane and chloroalkene degradation: 2, 1
- Naphthalene degradation: 2, 1
- Aminobenzoate degradation: 2, 3
- Lipoic acid metabolism: 2, 2
- Primary bile acid biosynthesis: 2, 2
- Ether lipid metabolism: 2, 1
- Fatty acid elongation: 1, 1
- Biosynthesis of siderophore group nonribosomal peptides: 1, 1
- Benzoxazinoid biosynthesis: 1, 1
- Biosynthesis of vancomycin group antibiotics: 1, 1
- Tetracycline biosynthesis: 1, 4
- Aflatoxin biosynthesis: 1, 4
- Ascorbate and aldarate metabolism: 1, 5
- Biosynthesis of type II polyketide products: 1, 1
- Zeatin biosynthesis: 1, 1
- N-Glycan biosynthesis: 1, 1
- Phenylpropanoid biosynthesis: 1, 3
- Biosynthesis of ansamycins: 1, 5

Biomass reaction BIOMASS_REACTION: glycine + L-tyrosine zwitterion + L-aspartate(1-) + L-lysinium(1+) + L-threonine zwitterion + L-isoleucine zwitterion + L-leucine zwitterion + L-valine zwitterion + L-argininium(1+) + L-asparagine zwitterion + glutamate(1-) + L-glutamine zwitterion + L-proline + L-histidine zwitterion + L-alanine zwitterion + L-serine + L-cysteine zwitterion + L-methionine zwitterion + L-phenylalanine + L-tryptophan zwitterion + AMP + GMP(3-) + CMP + UMP(2-) + dAMP + dGMP(2-) + dCMP(2-) + dTMP + glycogen + ATP => ADP + phosphate + biomass